One subsystem of KBase model GCF_000012985.1, a genome-scale metabolic model of Hahella chejuensis KCTC 2396: 3 reactions and 2 genes.
The model file names no subsystems; reactions are grouped by the subsystem or pathway that their identifiers have in BiGG, VMH, KEGG or MetaCyc, so a group may be only a fragment of its pathway.

1. Na+/Proline-L symporter
   L-Proline [extracellular space] + Na+ [extracellular space] <-> L-Proline [cytosol] + Na+ [cytosol]
   Genes: HCH_RS08255

2. phosphate transport in/out via three Na+ symporter, EC 2.A.58.-.-
   Phosphate [extracellular space] + 3 Na+ [extracellular space] <-> Phosphate [cytosol] + 3 Na+ [cytosol]
   Genes: HCH_RS00075

3. calcium transport in/out via proton antiporter, EC 2.A.19.-.-
   Ca2+ [extracellular space] + H+ [cytosol] -> Ca2+ [cytosol] + H+ [extracellular space]

Genes: HCH_RS08255, HCH_RS00075

Subsystem: Transport, extracellular